P2_F9 (Mvgnu/glyclact): Coenzymes and prosthetic groups
Organism: an organism or community that the file does not name
6 reactions and 6 genes.
The model file names no subsystems; reactions are grouped by the subsystem or pathway that their identifiers have in BiGG, VMH, KEGG or MetaCyc, so a group may be only a fragment of its pathway.

1. 4 amino 5 hydroxymethyl 2 methylpyrimidine synthetase (AHMMPS_1)
   5-amino-1-(5-phospho-D-ribosyl)imidazole + H2O → 4-Amino-5-hydroxymethyl-2-methylpyrimidine + Glycolaldehyde + 0.5 O2 + Phosphate  (cytosol)
   Genes: MMFFGEPD_01929

2. Biotin synthase (BTS_1), EC 2.8.1.6
   Dethiobiotin + 2 Sulfur → Biotin + Hydrogen sulfide  (cytosol)
   Genes: MMFFGEPD_00258

3. Heme B synthesis reaction (FCLT_2), EC 4.99.1.1
   Fe2+ + Protoporphyrin → 2 H+ + Protoheme  (cytosol)
   Genes: MMFFGEPD_03747

4. Uroporphyrinogen methyltransferase (UPP3MT_2), EC 2.1.1.107
   2 S-Adenosyl-L-methionine + Uroporphyrinogen III → 2 S-Adenosyl-L-homocysteine + 2 H+ + Dihydrosirohydrochlorin  (cytosol)
   Genes: MMFFGEPD_05718

5. Sirohydrochlorin dehydrogenase  NAD (SHCHD2_1), EC 1.3.1.76
   Nicotinamide adenine dinucleotide + Dihydrosirohydrochlorin → H+ + Nicotinamide adenine dinucleotide - reduced + Sirohydrochlorin  (cytosol)
   Genes: MMFFGEPD_05720

6. Sirohydrochlorin ferrochetalase (SHCHF_2), EC 4.99.1.4
   Fe2+ + Sirohydrochlorin → 2 H+ + Siroheme  (cytosol)
   Genes: MMFFGEPD_05719

Genes: MMFFGEPD_01929, MMFFGEPD_00258, MMFFGEPD_03747, MMFFGEPD_05720, MMFFGEPD_05719, MMFFGEPD_05718